# Thiamine metabolism - Clostridium botulinum Ba4
KEGG pathway cbi00730
Organism: Clostridium botulinum Ba4 (Prokaryotes > Bacteria > Clostridia > Clostridium)
Derived from the reference map by orthology, which does not show that the pathway is active here.
Class: Metabolism > Metabolism of cofactors and vitamins

[Thiamine salvage pathway, HMP/HET => TMP (module M00899, complete in this genome)]
1) 5-(2-Hydroxyethyl)-4-methylthiazole => 4-Methyl-5-(2-phosphooxyethyl)thiazole. ATP + 5-(2-Hydroxyethyl)-4-methylthiazole <=> ADP + 4-Methyl-5-(2-phosphooxyethyl)thiazole (R04448, EC 2.7.1.50). Catalysed by hydroxyethylthiazole kinase: thiM_1 (CLJ_B0522), CLJ_B2463.
2) New starting compound: 4-Amino-5-hydroxymethyl-2-methylpyrimidine => 4-Amino-2-methyl-5-(phosphooxymethyl)pyrimidine. ATP + 4-Amino-5-hydroxymethyl-2-methylpyrimidine <=> ADP + 4-Amino-2-methyl-5-(phosphooxymethyl)pyrimidine (R03471, EC 2.7.1.49). Catalysed by hydroxymethylpyrimidine/phosphomethylpyrimidine kinase: thiD_1 (CLJ_B0523), thiD_2 (CLJ_B0820).
3) 4-Amino-2-methyl-5-(phosphooxymethyl)pyrimidine => 4-Amino-5-hydroxymethyl-2-methylpyrimidine diphosphate. ATP + 4-Amino-2-methyl-5-(phosphooxymethyl)pyrimidine <=> ADP + 4-Amino-5-hydroxymethyl-2-methylpyrimidine diphosphate (R04509, EC 2.7.4.7). Catalysed by hydroxymethylpyrimidine/phosphomethylpyrimidine kinase: thiD_1, thiD_2.
4) 4-Amino-5-hydroxymethyl-2-methylpyrimidine diphosphate + 4-Methyl-5-(2-phosphooxyethyl)thiazole => Thiamin monophosphate. 4-Amino-5-hydroxymethyl-2-methylpyrimidine diphosphate + 4-Methyl-5-(2-phosphooxyethyl)thiazole <=> Diphosphate + Thiamin monophosphate (R03223, EC 2.5.1.3). Catalysed by thiamine-phosphate pyrophosphorylase: thiE (CLJ_B0521).

[Thiamine biosynthesis, archaea, AIR (+ NAD+) => TMP/TPP (module M00896, partly present)]
1) Glycine + NAD+ => ADP-5-ethyl-4-methylthiazole-2-carboxylate. Reaction R12026. No gene is listed for this step.
2) ADP-5-ethyl-4-methylthiazole-2-carboxylate => 2-(2-Carboxy-4-methylthiazol-5-yl)ethyl phosphate. Reaction R10711. No gene is listed for this step.
3) New starting compound: Aminoimidazole ribotide => 4-Amino-2-methyl-5-(phosphooxymethyl)pyrimidine. Aminoimidazole ribotide + S-Adenosyl-L-methionine <=> 4-Amino-2-methyl-5-(phosphooxymethyl)pyrimidine + 5'-Deoxyadenosine + L-Methionine + Formate + CO (R03472, EC 4.1.99.17). Catalysed by phosphomethylpyrimidine synthase: thiC (CLJ_B3165).
4) 4-Amino-2-methyl-5-(phosphooxymethyl)pyrimidine => 4-Amino-5-hydroxymethyl-2-methylpyrimidine diphosphate. Reaction R04509 (thiD_1, thiD_2), as in step 3 of module M00899.
5) 4-Amino-5-hydroxymethyl-2-methylpyrimidine diphosphate + 2-(2-Carboxy-4-methylthiazol-5-yl)ethyl phosphate => Thiamin monophosphate. 4-Amino-5-hydroxymethyl-2-methylpyrimidine diphosphate + 2-(2-Carboxy-4-methylthiazol-5-yl)ethyl phosphate <=> Thiamin monophosphate + Diphosphate + CO2 (R10712, EC 2.5.1.3). Catalysed by thiamine-phosphate pyrophosphorylase: thiE.
6) Thiamin monophosphate => Thiamin diphosphate. Reaction R00617. No gene is listed for this step.

[Further reactions]
- L-Tyrosine => Iminoglycine. L-Tyrosine + S-Adenosyl-L-methionine + Reduced acceptor <=> Iminoglycine + 4-Cresol + 5'-Deoxyadenosine + L-Methionine + Acceptor (R10246, EC 4.1.99.19). Catalysed by 2-iminoacetate synthase: CLJ_B3912.
- Thiamin monophosphate => Thiamine. Thiamin monophosphate + H2O <=> Thiamine + Orthophosphate (R02135, EC 3.1.3.100). Catalysed by ribosome biogenesis GTPase / thiamine phosphate phosphatase: rsgA (CLJ_B2733).
- Thiamine => Thiamin diphosphate. ATP + Thiamine <=> AMP + Thiamin diphosphate (R00619, EC 2.7.6.2). Catalysed by thiamine pyrophosphokinase: CLJ_B2731.
- Thiamin diphosphate => Thiamin monophosphate. Thiamin diphosphate + H2O <=> Thiamin monophosphate + Orthophosphate (R00615, EC 3.6.1.15, 3.6.1.-). Catalysed by nucleoside-triphosphatase: CLJ_B3148; ribosome biogenesis GTPase / thiamine phosphate phosphatase: rsgA.
- Thiamin diphosphate => Thiamin triphosphate. Thiamin diphosphate + ADP <=> Thiamin triphosphate + AMP (R11319, EC 2.7.4.3). Catalysed by adenylate kinase: adk (CLJ_B3768).
- Thiamine => 5-(2-Hydroxyethyl)-4-methylthiazole. Thiamine + Pyridine <=> Heteropyrithiamine + 5-(2-Hydroxyethyl)-4-methylthiazole (R02863, EC 2.5.1.2). Catalysed by thiamine pyridinylase: CLJ_B0819.
- D-Glyceraldehyde 3-phosphate + Pyruvate => 1-Deoxy-D-xylulose 5-phosphate. Pyruvate + D-Glyceraldehyde 3-phosphate <=> 1-Deoxy-D-xylulose 5-phosphate + CO2 (R05636, EC 2.2.1.7). Catalysed by 1-deoxy-D-xylulose-5-phosphate synthase: dxs (CLJ_B2068).
- [Enzyme]-cysteine + L-Cysteine => [Enzyme]-S-sulfanylcysteine. [Enzyme]-cysteine + L-Cysteine <=> [Enzyme]-S-sulfanylcysteine + L-Alanine (R07460, EC 2.8.1.7). Catalysed by cysteine desulfurase: CLJ_B1223, nifS (CLJ_B2798).

[Modules complete in this genome]
- Thiamine salvage pathway, HMP/HET => TMP (M00899)
